One subsystem of Lactobacillus plantarum strain RI-509 (Tjmoutinho/Lactobacillus), a genome-scale metabolic model of Lactiplantibacillus plantarum: 22 reactions and 41 genes.
The model file names no subsystems; reactions are grouped by the subsystem or pathway that their identifiers have in BiGG, VMH, KEGG or MetaCyc, so a group may be only a fragment of its pathway.

reaction | equation | compartment | EC | gene rule | PMID
ATP:oxaloacetate carboxy-lyase (transphosphorylating;phosphoenolpyruvate-forming) | ATP + Oxaloacetate => ADP + CO2 + Phosphoenolpyruvate | cytosol | 4.1.1.49 | 1590_._380_._peg_._2211 | -
ITP:oxaloacetate carboxy-lyase (adding ITP; phosphoenolpyruvate-forming) | Oxaloacetate + ITP <=> CO2 + Phosphoenolpyruvate + IDP | cytosol | 4.1.1.32 | 1590_._380_._peg_._1585 | -
ATP:pyruvate 2-O-phosphotransferase | ATP + Pyruvate <=> ADP + Phosphoenolpyruvate + H+ | cytosol | 2.7.1.40 | 1590_._380_._peg_._579 | -
2-phospho-D-glycerate hydro-lyase (phosphoenolpyruvate-forming) | 2-Phospho-D-glycerate <=> H2O + Phosphoenolpyruvate | cytosol | 4.2.1.11 | 1590_._380_._peg_._3165 or 1590_._380_._peg_._3302 | -
Salicin 6-phosphate glucohydrolase | H2O + Salicin-6P => beta-D-Glucose 6-phosphate + Saligenin | cytosol | 3.2.1.86 | (1590_._380_._peg_._1164 or 1590_._380_._peg_._1277 or 1590_._380_._peg_._1278 or 1590_._380_._peg_._212 or 1590_._380_._peg_._2330 or 1590_._380_._peg_._2820 or 1590_._380_._peg_._2823 or 1590_._380_._peg_._2824) or (1590_._380_._peg_._1164 or 1590_._380_._peg_._1277 or 1590_._380_._peg_._1278 or 1590_._380_._peg_._212 or 1590_._380_._peg_._2330 or 1590_._380_._peg_._2820 or 1590_._380_._peg_._2823 or 1590_._380_._peg_._2824) | -
beta-D-Glucose 6-phosphate ketol-isomerase | beta-D-Glucose 6-phosphate <=> D-fructose-6-phosphate | cytosol | 5.3.1.9 | 1590_._380_._peg_._1048 | -
ATP:beta-D-glucose 6-phosphotransferase | ATP + beta-D-Glucose <=> ADP + H+ + beta-D-Glucose 6-phosphate | cytosol | 2.7.1.1, 2.7.1.2 | 1590_._380_._peg_._2571 | -
alpha-D-Glucose 6-phosphate ketol-isomerase | D-glucose-6-phosphate <=> beta-D-Glucose 6-phosphate | cytosol | 5.1.3.15, 5.3.1.9 | 1590_._380_._peg_._1048 | -
D-Glyceraldehyde-3-phosphate:NAD+ oxidoreductase(phosphorylating) | NAD + Phosphate + Glyceraldehyde3-phosphate <=> NADH + H+ + 1,3-Bisphospho-D-glycerate | cytosol | 1.2.1.12, 1.2.1.59 | 1590_._380_._peg_._3305 | -
ATP:3-phospho-D-glycerate 1-phosphotransferase | ATP + 3-Phosphoglycerate <=> ADP + 1,3-Bisphospho-D-glycerate | cytosol | 2.7.2.3 | 1590_._380_._peg_._3304 | -
GTP:oxaloacetate carboxy-lyase (adding GTP;phosphoenolpyruvate-forming) | Oxaloacetate + GTP => CO2 + GDP + Phosphoenolpyruvate | cytosol | 4.1.1.32 | 1590_._380_._peg_._1585 | -
(S)-Lactate:NAD+ oxidoreductase | NAD + L-Lactate <=> NADH + Pyruvate + H+ | cytosol | 1.1.1.27 | (1590_._380_._peg_._144 or 1590_._380_._peg_._1934 or 1590_._380_._peg_._1978 or 1590_._380_._peg_._2397 or 1590_._380_._peg_._287) or (1590_._380_._peg_._144 or 1590_._380_._peg_._1934 or 1590_._380_._peg_._1978 or 1590_._380_._peg_._2397 or 1590_._380_._peg_._287) | -
pyruvate:thiamin diphosphate acetaldehydetransferase (decarboxylating) | Pyruvate + TPP + H+ => CO2 + 2-Hydroxyethyl-ThPP | cytosol | 1.2.4.1, 2.2.1.6, 4.1.1.1 | 1590_._380_._peg_._2055 or (1590_._380_._peg_._969 and 1590_._380_._peg_._970) | -
2-(alpha-Hydroxyethyl)thiamine diphosphate:lipoamide | Lipoamide + 2-Hydroxyethyl-ThPP <=> TPP + S-Acetyldihydrolipoamide | cytosol | 1.2.4.1 | 1590_._380_._peg_._969 and 1590_._380_._peg_._970 | -
acetyl-CoA:enzyme N6-(dihydrolipoyl)lysine S-acetyltransferase | Acetyl-CoA + Dihydrolipoamide <=> CoA + S-Acetyldihydrolipoamide | cytosol | 2.3.1.12 | 1590_._380_._peg_._968 | -
D-glyceraldehyde-3-phosphate aldose-ketose-isomerase | Glyceraldehyde3-phosphate <=> Glycerone-phosphate | cytosol | 5.3.1.1 | 1590_._380_._peg_._3303 | -
Arbutin 6-phosphate glucohydrolase | H2O + Arbutin-6P => Quinol + beta-D-Glucose 6-phosphate | cytosol | 3.2.1.86 | (1590_._380_._peg_._1164 or 1590_._380_._peg_._1277 or 1590_._380_._peg_._1278 or 1590_._380_._peg_._212 or 1590_._380_._peg_._2330 or 1590_._380_._peg_._2820 or 1590_._380_._peg_._2823 or 1590_._380_._peg_._2824) or (1590_._380_._peg_._1164 or 1590_._380_._peg_._1277 or 1590_._380_._peg_._1278 or 1590_._380_._peg_._212 or 1590_._380_._peg_._2330 or 1590_._380_._peg_._2820 or 1590_._380_._peg_._2823 or 1590_._380_._peg_._2824) | -
2-Phospho-D-glycerate 2,3-phosphomutase | 2-Phospho-D-glycerate <=> 3-Phosphoglycerate | cytosol | 5.4.2.1, 5.4.2.11, 5.4.2.12 | 1590_._380_._peg_._1770 or 1590_._380_._peg_._2462 | -
Ethanol:NAD+ oxidoreductase | NAD + Ethanol <=> NADH + H+ + Acetaldehyde | cytosol | 1.1.1.1, 1.1.1.71 | (1590_._380_._peg_._1096 or 1590_._380_._peg_._1547 or 1590_._380_._peg_._1627 or 1590_._380_._peg_._2894 or 1590_._380_._peg_._654) or (1590_._380_._peg_._1096 or 1590_._380_._peg_._1547 or 1590_._380_._peg_._1627 or 1590_._380_._peg_._2894 or 1590_._380_._peg_._654) | -
Acetaldehyde:NAD+ oxidoreductase | H2O + NAD + Acetaldehyde => NADH + Acetate + 2 H+ | cytosol | 1.2.1.3, 1.2.1.5 | 1590_._380_._peg_._2959 | -
alpha-D-Glucose 1-phosphate 1,6-phosphomutase | Glucose-1-phosphate <=> D-glucose-6-phosphate | cytosol | 5.4.2.2, 5.4.2.5 | 1590_._380_._peg_._3002 or (1590_._380_._peg_._2946 or 1590_._380_._peg_._2975) | -
D-glucose 1-epimerase | D-Glucose <=> beta-D-Glucose | cytosol | 5.1.3.3 | 1590_._380_._peg_._2386 or 1590_._380_._peg_._3270 or 1590_._380_._peg_._440 | -

Genes: 1590_._380_._peg_._2211, 1590_._380_._peg_._969, 1590_._380_._peg_._970, 1590_._380_._peg_._1585, 1590_._380_._peg_._579, 1590_._380_._peg_._1164, 1590_._380_._peg_._1277, 1590_._380_._peg_._1278, 1590_._380_._peg_._212, 1590_._380_._peg_._2330, 1590_._380_._peg_._2820, 1590_._380_._peg_._2823, 1590_._380_._peg_._2824, 1590_._380_._peg_._3305, 1590_._380_._peg_._2959, 1590_._380_._peg_._1048, 1590_._380_._peg_._144, 1590_._380_._peg_._1934, 1590_._380_._peg_._1978, 1590_._380_._peg_._2397, 1590_._380_._peg_._287, 1590_._380_._peg_._3303, 1590_._380_._peg_._968, 1590_._380_._peg_._2571, 1590_._380_._peg_._3304, 1590_._380_._peg_._1770, 1590_._380_._peg_._2462, 1590_._380_._peg_._1096, 1590_._380_._peg_._1547, 1590_._380_._peg_._1627, 1590_._380_._peg_._2894, 1590_._380_._peg_._654, 1590_._380_._peg_._2055, 1590_._380_._peg_._3165, 1590_._380_._peg_._3302, 1590_._380_._peg_._3002, 1590_._380_._peg_._2946, 1590_._380_._peg_._2975, 1590_._380_._peg_._2386, 1590_._380_._peg_._3270, 1590_._380_._peg_._440

Subsystem: Glycolysis / Gluconeogenesis